Cardiolipin Biosynthesis CL(18:1(9Z)/18:4(6Z,9Z,12Z,15Z)/20:2(11Z,14Z)/18:4(6Z,9Z,12Z,15Z)) (PW298115)

Organism: Mus musculus
Category: Metabolic
Propagated by homology from PW216742

Description:
Cardiolipin (CL) is an important component of the inner mitochondrial membrane where it constitutes about 20% of the total lipid composition. It is essential for the optimal function of numerous enzymes that are involved in mitochondrial energy metabolism (Wikipedia). Cardiolipin biosynthesis occurs mainly in the mitochondria, but there also exists an alternative synthesis route for CDP-diacylglycerol that takes place in the endoplasmic reticulum. This second route may supplement this pathway. All membrane-localized enzymes are coloured dark green in the image. First, dihydroxyacetone phosphate (or glycerone phosphate) from glycolysis is used by the cytosolic enzyme glycerol-3-phosphate dehydrogenase [NAD(+)] to synthesize sn-glycerol 3-phosphate. Second, the mitochondrial outer membrane enzyme glycerol-3-phosphate acyltransferase esterifies an acyl-group to the sn-1 position of sn-glycerol 3-phosphate to form 1-acyl-sn-glycerol 3-phosphate (lysophosphatidic acid or LPA). Third, the enzyme 1-acyl-sn-glycerol-3-phosphate acyltransferase converts LPA into phosphatidic acid (PA or 1,2-diacyl-sn-glycerol 3-phosphate) by esterifying an acyl-group to the sn-2 position of the glycerol backbone. PA is then transferred to the inner mitochondrial membrane to continue cardiolipin synthesis. Fourth, magnesium-dependent phosphatidate cytidylyltransferase catalyzes the conversion of PA into CDP-diacylglycerol. Fifth, CDP-diacylglycerol--glycerol-3-phosphate 3-phosphatidyltransferase synthesizes phosphatidylglycerophosphate (PGP). Sixth, phosphatidylglycerophosphatase and protein-tyrosine phosphatase dephosphorylates PGP to form phosphatidylglycerol (PG). Last, cardiolipin synthase catalyzes the synthesis of cardiolipin by transferring a phosphatidyl group from a second CDP-diacylglycerol to PG. It requires a divalent metal cation cofactor.

Proteins:
Glycerol-3-phosphate dehydrogenase [NAD(+)], cytoplasmic (Gpd1, P13707); Glycerol-3-phosphate dehydrogenase [NAD(+)], cytoplasmic (Gpd1, Q5DTS5); 1-Acyl-sn-glycerol-3-phosphate acyltransferase epsilon (Agpat5, Q9D1E8); 1-acyl-sn-glycerol-3-phosphate acyltransferase epsilon (Agpat5, Q8CGN6); Phosphatidate cytidylyltransferase 2 (Cds2, Q99L43); Phosphatidate cytidylyltransferase 2 (Cds2, Q6NSU1); CDP-diacylglycerol--glycerol-3-phosphate 3-phosphatidyltransferase, mitochondrial (Pgs1, Q8BHF7); CDP-diacylglycerol--glycerol-3-phosphate 3-phosphatidyltransferase, mitochondrial (Pgs1, Q8R4R7); Phosphatidylglycerophosphatase and protein-tyrosine phosphatase 1 (Ptpmt1, Q66GT5); Phosphatidylglycerophosphatase and protein-tyrosine phosphatase 1 (Ptpmt1, Q9D622); Glycerol-3-phosphate acyltransferase; Cardiolipin synthase

Genes in the diagram:
Gpam, Crls1

Metabolites:
Coenzyme A; Cytidine monophosphate; Cytidine triphosphate; Dihydroxyacetone phosphate; Glycerol 3-phosphate; Hydrogen Ion; LysoPA(18:1(9Z)/0:0); NAD; NADH; Oleoyl-CoA; PA(18:1(9Z)/18:4(6Z,9Z,12Z,15Z)); PG(16:0/16:0); Phosphate; Pyrophosphate; Stearidonoyl-CoA; Water

Reactions among these elements:
1. Dihydroxyacetone phosphate + NADH => Glycerol 3-phosphate + NAD; enzyme: Glycerol-3-phosphate dehydrogenase [NAD(+)], cytoplasmic (Gpd1)
2. Oleoyl-CoA + Glycerol 3-phosphate => Coenzyme A + LysoPA(18:1(9Z)/0:0); enzyme: Glycerol-3-phosphate acyltransferase (Gpam), glycerol-3-phosphate acyltransferase
3. LysoPA(18:1(9Z)/0:0) + Stearidonoyl-CoA => Coenzyme A + PA(18:1(9Z)/18:4(6Z,9Z,12Z,15Z)); enzyme: 1-Acyl-sn-glycerol-3-phosphate acyltransferase epsilon